One subsystem of blankName (QuantitativeBiology/ai-hackathon-humangem), a genome-scale metabolic model of Homo sapiens: 16 reactions and 43 genes.

- 2 H+ + 2 NADPH + palmitoyl-CoA => CoA + hexadecanol + 2 NADP+ in the peroxisome. MAR00703 (EC 1.2.1.2), encoded by FAR2 or FAR1. PMID 15220348.
- 1-palmitoyl-dihydroxyacetone-phosphate + hexadecanol => GO3P + H+ + palmitate in the peroxisome. MAR00706 (EC 2.3.1.42), encoded by GNPAT. PMID 10215861, 10692424, 10415121.
- DHAP + palmitoyl-CoA => 1-palmitoyl-dihydroxyacetone-phosphate + CoA in the peroxisome. MAR00705 (EC 2.3.1.42), encoded by GNPAT. PMID 10215861, 9536089, 11237722, 8186247.
- GO3P + H+ + NADPH => 1-hexadecylglycerol-3-phosphate + NADP+ in the cytosol. MAR00708 (EC 2.3.1.42), encoded by GNPAT. PMID 2335525.
- 2-acyl-1-alkyl-sn-glycero-3-phosphate + H2O => 1-alkyl-2-acylglycerol + Pi in the cytosol. 1-Alkyl-2-acyl-sn-glycero-3-phosphate phosphohydrolase (EC 3.1.3.4), encoded by PLPP1 or LPIN2 or PLPPR2 or PLPPR4 or PLPPR3 or LPIN3 or LPIN1 or PLPP2 or PLPP5 or PLPP3 or PLPP4.
- 1-alkyl-2-acylglycerol + CDP-choline => 1-radyl-2-acyl-sn-glycero-3-phosphocholine + CMP + H+ in the cytosol. MAR07600 (EC 2.7.8.2), encoded by CHPT1 or CEPT1.
- 1-radyl-2-acyl-sn-glycero-3-phosphocholine + H2O => 1-organyl-2-lyso-sn-glycero-3-phosphocholine + H+ + fatty acid pool in the cytosol. plasmanylcholine 2-acylhydrolase (EC 3.1.1.4), encoded by PLA2G10 or PLA2G3 or PLA2G4C or PLA2G4A or PLA2G2D or PLA2G12A or PLA2G5 or PLA2G2F or PLA2G4D or PLB1 or PLA2G4F or PLA2G1B or PLAAT3 or PLA2G6 or PLA2G4E or PLA2G2A or PLA2G2E or PLA2G4B.
- 1-organyl-2-lyso-sn-glycero-3-phosphocholine + acyl-CoA pool => 1-radyl-2-acyl-sn-glycero-3-phosphocholine + CoA in the cytosol. Acyl-CoA:1-alkyl-sn-glycero-3-phosphocholine O-acyltransferase (EC 2.3.1.23), encoded by LPCAT2 or LPCAT3 or LPCAT1 or LPCAT4.
- 1-alkenyl-2-acylglycerol + CDP-ethanolamine <=> CMP + H+ + O-1-alk-1-enyl-2-acyl-sn-glycero-3-phosphoethanolamine in the cytosol. MAR07604 (EC 2.7.8.1), encoded by CEPT1 or SELENOI.
- H2O + O-1-alk-1-enyl-2-acyl-sn-glycero-3-phosphoethanolamine => 1-(1-alkenyl)-sn-glycero-3-phosphoethanolamine + H+ + fatty acid pool in the cytosol. plasmenylethanolamine 2-acylhydrolase (EC 3.1.1.4), encoded by PLA2G10 or PLA2G3 or PLA2G4C or PLA2G4A or PLA2G2D or PLA2G12A or PLA2G5 or PLA2G2F or PLA2G4D or PLB1 or PLA2G4F or PLA2G1B or PLAAT3 or PLA2G6 or PLA2G4E or PLA2G2A or PLA2G2E or PLA2G4B.
- 1-(1-alkenyl)-sn-glycero-3-phosphoethanolamine + acyl-CoA pool => CoA + O-1-alk-1-enyl-2-acyl-sn-glycero-3-phosphoethanolamine in the cytosol. Acyl-CoA:1-alkenylglycerophosphoethanolamine O-acyltransferase (EC 2.3.1.23), encoded by LPCAT2 or LPCAT3 or LPCAT1 or LPCAT4.
- H2O + O-1-alk-1-enyl-2-acyl-sn-glycero-3-phosphoethanolamine => 2-acyl-1-(1-alkenyl)-sn-glycero-3-phosphate + ethanolamine + H+ in the cytosol. MAR07605 (EC 3.1.4.4), encoded by PLD1 or PLD2.
- 1-(1-alkenyl)-sn-glycero-3-phosphoethanolamine + H2O => 1-(1-alkenyl)-sn-glycerol + ethanolamine-phosphate + H+ in the cytosol. Lysoplasmalogen ethanolamine phosphohydrolase (EC 3.1.4.38), encoded by ENPP6.
- 1-(1-alkenyl)-sn-glycero-3-phosphoethanolamine + H+ + H2O => 1-(1-alkenyl)-sn-glycero-3-phosphate + ethanolamine in the cytosol. 1-(1-Alkenyl)-sn-glycero-3-phosphoethanolamine ethanolaminehydrolase (EC 3.1.4.39), encoded by ENPP2.
- 1-alkyl-2-acetyl-sn-glycerol + CDP-choline <=> 2-acetyl-1-alkyl-sn-glycero-3-phosphocholine + CMP + H+ in the cytosol. CDP-choline:1-alkyl-2-acetylglycerol cholinephosphotransferase (EC 2.7.8.2), encoded by CHPT1 or CEPT1.
- 2 H+ + 2 NADPH + acyl-CoA pool => CoA + 2 NADP+ + Hydroxy Alkyl Chain in the peroxisome. fatty acyl-CoA reduction, encoded by FAR2 or FAR1.

Genes: FAR2, FAR1, GNPAT, PLPP1, LPIN2, PLPPR2, PLPPR4, PLPPR3, LPIN3, LPIN1, PLPP2, PLPP5, PLPP3, PLPP4, CHPT1, CEPT1, LPCAT2, LPCAT3, LPCAT1, LPCAT4, PLA2G10, PLA2G3, PLA2G4C, PLA2G4A, PLA2G2D, PLA2G12A, PLA2G5, PLA2G2F, PLA2G4D, PLB1, PLA2G4F, PLA2G1B, PLAAT3, PLA2G6, PLA2G4E, PLA2G2A, PLA2G2E, PLA2G4B, SELENOI, PLD1, PLD2, ENPP6, ENPP2

Subsystem: Ether lipid metabolism